One subsystem of AGORA2 Enterococcus raffinosus NBRC 100492, a genome-scale metabolic model of Enterococcus raffinosus NBRC 100492, version 2.01: 4 reactions and 4 genes.

reaction | equation | compartment | EC | gene rule | PMID
Adenine Phosphoribosyltransferase | Adenine + 5-Phospho-alpha-D-ribose 1-diphosphate -> AMP + Diphosphate | cytosol | 2.4.2.7, 2.4.2.8 | ER1_RS07000 | -
Guanine Phosphoribosyltransferase | Guanine + 5-Phospho-alpha-D-ribose 1-diphosphate -> GMP + Diphosphate | cytosol | 2.4.2.22, 2.4.2.7, 2.4.2.8 | ER1_RS05755 | -
Hypoxanthine Phosphoribosyltransferase (Hypoxanthine) | Hypoxanthine + 5-Phospho-alpha-D-ribose 1-diphosphate -> IMP + Diphosphate | cytosol | 2.4.2.8 | ER1_RS05755 | -
uracil phosphoribosyltransferase | 5-Phospho-alpha-D-ribose 1-diphosphate + uracil -> Diphosphate + UMP | cytosol | 2.4.2.9 | (ER1_RS07190 or ER1_RS15045) and ER1_RS07190 | -

Subsystem: Nucleotide salvage pathway